Pathway: Fluorobenzoate degradation - Sphingomonas sp. LK11
KEGG pathway splk00364
Organism: Sphingomonas sp. LK11 (Prokaryotes > Bacteria > Alphaproteobacteria > Sphingomonas)
Projected from a reference pathway through KEGG orthologs, so not all of it need apply to this organism.
Class: Metabolism > Xenobiotics biodegradation and metabolism

Reactions:
- 5-Fluoromuconolactone => 2-Maleylacetate. 5-Fluoromuconolactone + H2O <=> 2-Maleylacetate + Hydrofluoric acid (R08120, EC 3.1.1.45). Catalysed by carboxymethylenebutenolidase: AV944_02390, AV944_15980, AV944_04495.
- 4-Fluoromuconolactone => 2-Maleylacetate. 4-Fluoromuconolactone + H2O <=> 2-Maleylacetate + Hydrofluoric acid (R08121, EC 3.1.1.45). Catalysed by carboxymethylenebutenolidase: AV944_02390, AV944_15980, AV944_04495.
